Glycerophospholipid metabolism in Escherichia coli str. K-12 substr. MG1655
Subsystem of m9-EX_ac_e:3.33-deletion_CraContext_Model (extrevaro/e-merlin), a genome-scale metabolic model of Escherichia coli str. K-12 substr. MG1655. It holds 121 reactions and 18 genes.
The model file names no subsystems; reactions are grouped by the subsystem or pathway that their identifiers have in BiGG, VMH, KEGG or MetaCyc, so a group may be only a fragment of its pathway.

1. Aldose reductase (acetol)
   Acetol cytosol + H+ + Nicotinamide adenine dinucleotide - reduced → (R)-Propane-1,2-diol + Nicotinamide adenine dinucleotide  (cytosol)
   Genes: gldA [b3945]

2. Acylphosphatase (C12:0)
   Dodecanoly-phosphate (n-C12:0) + H2O → Dodecanoate (n-C12:0) + 2 H+ + Phosphate  (cytosol)
   Genes: yccX [b0968]

3. Acylphosphatase (C14:0)
   H2O + Tetradecanoyl-phosphate (n-C14:0) → 2 H+ + Phosphate + Tetradecanoate (n-C14:0)  (cytosol)
   Genes: yccX [b0968]

4. Acylphosphatase (C14:1)
   H2O + Tetradecanoyl-phosphate (n-C14:1) → 2 H+ + Phosphate + Tetradecenoate (n-C14:1)  (cytosol)
   Genes: yccX [b0968]

5. Acylphosphatase (C16:0)
   H2O + Hexadecanoyl-phosphate (n-C16:0) → 2 H+ + Hexadecanoate (n-C16:0) + Phosphate  (cytosol)
   Genes: yccX [b0968]

6. Acylphosphatase (C16:1)
   H2O + Hexadecanoyl-phosphate (n-C16:1) → 2 H+ + Hexadecenoate (n-C16:1) + Phosphate  (cytosol)
   Genes: yccX [b0968]

7. Acylphosphatase (C18:0)
   Octadecanoyl-phosphate (n-C18:0) + H2O → 2 H+ + Phosphate + Octadecanoate (n-C18:0)  (cytosol)
   Genes: yccX [b0968]

8. Acylphosphatase (C18:1)
   Octadecanoyl-phosphate (n-C18:1) + H2O → Octadecenoate (n-C18:1) + 2 H+ + Phosphate  (cytosol)
   Genes: yccX [b0968]

9. Glycerophosphodiester phosphodiesterase (Glycerophosphocholine), EC 3.1.4.2, 3.1.4.46
   Sn-Glycero-3-phosphocholine + H2O → Choline C5H14NO + Glycerol 3-phosphate + H+  (cytosol)
   Genes: ugpQ [b3449]

10. Acyl-phosphate:glycerol-3-phosphate acyltransferase (C12:0)
   Dodecanoly-phosphate (n-C12:0) + Glycerol 3-phosphate → 1-dodecanoyl-sn-glycerol 3-phosphate + H+ + Phosphate  (cytosol)
   Genes: plsY [b3059]

11. Acyl-phosphate:glycerol-3-phosphate acyltransferase (C14:0)
   Glycerol 3-phosphate + Tetradecanoyl-phosphate (n-C14:0) → 1-tetradecanoyl-sn-glycerol 3-phosphate + H+ + Phosphate  (cytosol)
   Genes: plsY [b3059]

12. Acyl-phosphate:glycerol-3-phosphate acyltransferase (C14:1)
   Glycerol 3-phosphate + Tetradecanoyl-phosphate (n-C14:1) → 1-tetradec-7-enoyl-sn-glycerol 3-phosphate + H+ + Phosphate  (cytosol)
   Genes: plsY [b3059]

13. Acyl-phosphate:glycerol-3-phosphate acyltransferase (C16:0)
   Glycerol 3-phosphate + Hexadecanoyl-phosphate (n-C16:0) → 1-hexadecanoyl-sn-glycerol 3-phosphate + H+ + Phosphate  (cytosol)
   Genes: plsY [b3059]

14. 1-hexadecanoyl-sn-glycerol 3-phosphate O-acyltransferase (n-C16:0), EC 2.3.1.51
   1-hexadecanoyl-sn-glycerol 3-phosphate + Palmitoyl-ACP (n-C16:0ACP) → Acyl carrier protein + 1,2-dihexadecanoyl-sn-glycerol 3-phosphate  (cytosol)
   Genes: plsC [b3018]

15. CDP-diacylglycerol synthetase (n-C16:0), EC 2.7.7.41
   CTP C9H12N3O14P3 + H+ + 1,2-dihexadecanoyl-sn-glycerol 3-phosphate → CDP-1,2-dihexadecanoylglycerol + Diphosphate  (cytosol)
   Genes: cdsA [b0175]

16. Phosphatidylglycerol synthase (n-C16:0), EC 2.7.8.5
   CDP-1,2-dihexadecanoylglycerol + Glycerol 3-phosphate → CMP C9H12N3O8P + H+ + Phosphatidylglycerophosphate (dihexadecanoyl, n-C16:0)  (cytosol)
   Genes: pgsA [b1912]

17. Phosphatidylglycerol phosphate phosphatase (n-C16:0), EC 3.1.3.27
   H2O + Phosphatidylglycerophosphate (dihexadecanoyl, n-C16:0) → Phosphatidylglycerol (dihexadecanoyl, n-C16:0) + Phosphate  (cytosol)
   Genes: pgpA [b0418] or pgpB [b1278]

18. Lysophospholipase L2 (acyltransferase, 2-acyl-glycerophosphoethanolamine, n-C16:0)
   2-Acyl-sn-glycero-3-phosphoethanolamine (n-C16:0) + Phosphatidylglycerol (dihexadecanoyl, n-C16:0) → Acyl phosphatidylglycerol (n-C16:0) + Sn-Glycero-3-phosphoethanolamine  (cytosol)
   Genes: pldB [b3825]

19. Glycerophosphodiester phosphodiesterase (Glycerophosphoethanolamine), EC 3.1.4.2, 3.1.4.46
   Sn-Glycero-3-phosphoethanolamine + H2O → Glycerol 3-phosphate + Ethanolamine + H+  (cytosol)
   Genes: ugpQ [b3449]

20. Acyl-phosphate:glycerol-3-phosphate acyltransferase (C16:1)
   Glycerol 3-phosphate + Hexadecanoyl-phosphate (n-C16:1) → 1-hexadec-9-enoyl-sn-glycerol 3-phosphate + H+ + Phosphate  (cytosol)
   Genes: plsY [b3059]

21. 1-hexadec-7-enoyl-sn-glycerol 3-phosphate O-acyltransferase (n-C16:1), EC 2.3.1.51
   1-hexadec-9-enoyl-sn-glycerol 3-phosphate + Cis-hexadec-9-enoyl-[acyl-carrier protein] (n-C16:1) → Acyl carrier protein + 1,2-dihexadec-9-enoyl-sn-glycerol 3-phosphate  (cytosol)
   Genes: plsC [b3018]

22. CDP-diacylglycerol synthetase (n-C16:1), EC 2.7.7.41
   CTP C9H12N3O14P3 + H+ + 1,2-dihexadec-9-enoyl-sn-glycerol 3-phosphate → CDP-1,2-dihexadec-9-enoylglycerol + Diphosphate  (cytosol)
   Genes: cdsA [b0175]

23. Phosphatidylglycerol synthase (n-C16:1), EC 2.7.8.5
   CDP-1,2-dihexadec-9-enoylglycerol + Glycerol 3-phosphate → CMP C9H12N3O8P + H+ + Phosphatidylglycerophosphate (dihexadec-9-enoyl, n-C16:1)  (cytosol)
   Genes: pgsA [b1912]

24. Phosphatidylglycerol phosphate phosphatase (n-C16:1), EC 3.1.3.27
   H2O + Phosphatidylglycerophosphate (dihexadec-9-enoyl, n-C16:1) → Phosphatidylglycerol (dihexadec-9-enoyl, n-C16:1) + Phosphate  (cytosol)
   Genes: pgpA [b0418] or pgpB [b1278]

25. Cyclopropane fatty acid synthase (Phosphatidylglycerol, n-C16:0), EC 2.1.1.79
   2 S-Adenosyl-L-methionine + Phosphatidylglycerol (dihexadec-9-enoyl, n-C16:1) → 2 S-Adenosyl-L-homocysteine + Cyclopropane phosphatidylglycerol (dihexadec-9,10-cyclo-anoyl, n-C16:0 cyclo) + 2 H+  (cytosol)
   Genes: cfa [b1661]

26. Lysophospholipase L2 (acyltransferase, 2-acyl-glycerophosphoethanolamine, n-C16:1)
   2-Acyl-sn-glycero-3-phosphoethanolamine (n-C16:1) + Phosphatidylglycerol (dihexadec-9-enoyl, n-C16:1) → Acyl phosphatidylglycerol (n-C16:1) + Sn-Glycero-3-phosphoethanolamine  (cytosol)
   Genes: pldB [b3825]

27. Lysophospholipase L2 (acyltransferase, 2-acyl-glycerophosphoglycerol, n-C16:1)
   2-Acyl-sn-glycero-3-phosphoglycerol (n-C16:1) + Phosphatidylglycerol (dihexadec-9-enoyl, n-C16:1) → Acyl phosphatidylglycerol (n-C16:1) + Glycerophosphoglycerol  (cytosol)
   Genes: pldB [b3825]

28. Glycerophosphodiester phosphodiesterase (Glycerophosphoglycerol), EC 3.1.4.46
   Glycerophosphoglycerol + H2O → Glycerol + Glycerol 3-phosphate + H+  (cytosol)
   Genes: ugpQ [b3449]

29. Acyl-phosphate:glycerol-3-phosphate acyltransferase (C18:0)
   Glycerol 3-phosphate + Octadecanoyl-phosphate (n-C18:0) → 1-octadecanoyl-sn-glycerol 3-phosphate + H+ + Phosphate  (cytosol)
   Genes: plsY [b3059]

30. Acyl-phosphate:glycerol-3-phosphate acyltransferase (C18:1)
   Glycerol 3-phosphate + Octadecanoyl-phosphate (n-C18:1) → 1-octadec-11-enoyl-sn-glycerol 3-phosphate + H+ + Phosphate  (cytosol)
   Genes: plsY [b3059]

31. 1-octadec-7-enoyl-sn-glycerol 3-phosphate O-acyltransferase (n-C18:1), EC 2.3.1.51
   1-octadec-11-enoyl-sn-glycerol 3-phosphate + Cis-octadec-11-enoyl-[acyl-carrier protein] (n-C18:1) → Acyl carrier protein + 1,2-dioctadec-11-enoyl-sn-glycerol 3-phosphate  (cytosol)
   Genes: plsC [b3018]

32. CDP-diacylglycerol synthetase (n-C18:1), EC 2.7.7.41
   CTP C9H12N3O14P3 + H+ + 1,2-dioctadec-11-enoyl-sn-glycerol 3-phosphate → CDP-1,2-dioctadec-11-enoylglycerol + Diphosphate  (cytosol)
   Genes: cdsA [b0175]

33. Phosphatidylglycerol synthase (n-C18:1), EC 2.7.8.5
   CDP-1,2-dioctadec-11-enoylglycerol + Glycerol 3-phosphate → CMP C9H12N3O8P + H+ + Phosphatidylglycerophosphate (dioctadec-11-enoyl, n-C18:1)  (cytosol)
   Genes: pgsA [b1912]

34. Phosphatidylglycerol phosphate phosphatase (n-C18:1), EC 3.1.3.27
   H2O + Phosphatidylglycerophosphate (dioctadec-11-enoyl, n-C18:1) → Phosphatidylglycerol (dioctadec-11-enoyl, n-C18:1) + Phosphate  (cytosol)
   Genes: pgpA [b0418] or pgpB [b1278]

35. Cyclopropane fatty acid synthase (Phosphatidylglycerol, n-C18:0), EC 2.1.1.79
   2 S-Adenosyl-L-methionine + Phosphatidylglycerol (dioctadec-11-enoyl, n-C18:1) → 2 S-Adenosyl-L-homocysteine + Cyclopropane phosphatidylglycerol (dioctadec-11,12-cyclo-anoyl, n-C18:0 cyclo) + 2 H+  (cytosol)
   Genes: cfa [b1661]

36. Lysophospholipase L2 (acyltransferase, 2-acyl-glycerophosphoethanolamine, n-C18:1)
   2-Acyl-sn-glycero-3-phosphoethanolamine (n-C18:1) + Phosphatidylglycerol (dioctadec-11-enoyl, n-C18:1) → Acyl phosphatidylglycerol (n-C18:1) + Sn-Glycero-3-phosphoethanolamine  (cytosol)
   Genes: pldB [b3825]

37. Lysophospholipase L2 (acyltransferase, 2-acyl-glycerophosphoglycerol, n-C18:1)
   2-Acyl-sn-glycero-3-phosphoglycerol (n-C18:1) + Phosphatidylglycerol (dioctadec-11-enoyl, n-C18:1) → Acyl phosphatidylglycerol (n-C18:1) + Glycerophosphoglycerol  (cytosol)
   Genes: pldB [b3825]

38. Phosphatidylserine syntase (n-C18:1), EC 2.7.8.8
   CDP-1,2-dioctadec-11-enoylglycerol + L-Serine → CMP C9H12N3O8P + H+ + Phosphatidylserine (dioctadec-11-enoyl, n-C18:1)  (cytosol)
   Genes: pssA [b2585]

39. Phosphatidylserine decarboxylase (n-C18:1), EC 4.1.1.65
   H+ + Phosphatidylserine (dioctadec-11-enoyl, n-C18:1) → CO2 + Phosphatidylethanolamine (dioctadec-11-enoyl, n-C18:1)  (cytosol)
   Genes: psd [b4160]

40. Cyclopropane fatty acid synthase (Phosphatidylethanolamine, n-C18:0), EC 2.1.1.79
   2 S-Adenosyl-L-methionine + Phosphatidylethanolamine (dioctadec-11-enoyl, n-C18:1) → 2 S-Adenosyl-L-homocysteine + Cyclopropane phosphatidylethanolamine (dioctadec-11,12-cyclo-anoyl, n-C18:0 cyclo) + 2 H+  (cytosol)
   Genes: cfa [b1661]

41. Phosphatidate phosphatase (n-C18:1)
   H2O + 1,2-dioctadec-11-enoyl-sn-glycerol 3-phosphate → 1,2-Diacyl-sn-glycerol (dioctadec-11-enoyl, n-C18:1) + Phosphate  (cytosol)
   Genes: pgpB [b1278]

42. Glycerol-3-phosphate acyltransferase (C16:0), EC 2.3.1.15
   Glycerol 3-phosphate + Palmitoyl-ACP (n-C16:0ACP) → 1-hexadecanoyl-sn-glycerol 3-phosphate + Acyl carrier protein  (cytosol)
   Genes: acpP [b1094] and plsB [b4041]

43. Glycerol-3-phosphate acyltransferase (C16:1), EC 2.3.1.15
   Glycerol 3-phosphate + Cis-hexadec-9-enoyl-[acyl-carrier protein] (n-C16:1) → 1-hexadec-9-enoyl-sn-glycerol 3-phosphate + Acyl carrier protein  (cytosol)
   Genes: acpP [b1094] and plsB [b4041]

44. Glycerol-3-phosphate acyltransferase (C18:1), EC 2.3.1.15
   Glycerol 3-phosphate + Cis-octadec-11-enoyl-[acyl-carrier protein] (n-C18:1) → 1-octadec-11-enoyl-sn-glycerol 3-phosphate + Acyl carrier protein  (cytosol)
   Genes: acpP [b1094] and plsB [b4041]

45. Phosphatidylserine syntase (n-C16:1), EC 2.7.8.8
   CDP-1,2-dihexadec-9-enoylglycerol + L-Serine → CMP C9H12N3O8P + H+ + Phosphatidylserine (dihexadec-9-enoyl, n-C16:1)  (cytosol)
   Genes: pssA [b2585]

46. Phosphatidylserine decarboxylase (n-C16:1), EC 4.1.1.65
   H+ + Phosphatidylserine (dihexadec-9-enoyl, n-C16:1) → CO2 + Phosphatidylethanolamine (dihexadec-9enoyl, n-C16:1)  (cytosol)
   Genes: psd [b4160]

47. Cyclopropane fatty acid synthase (Phosphatidylethanolamine, n-C16:0), EC 2.1.1.79
   2 S-Adenosyl-L-methionine + Phosphatidylethanolamine (dihexadec-9enoyl, n-C16:1) → 2 S-Adenosyl-L-homocysteine + Cyclopropane phosphatidylethanolamine (dihexadec-9,10-cyclo-anoyl, n-C16:0 cyclo) + 2 H+  (cytosol)
   Genes: cfa [b1661]

48. Phosphatidate phosphatase (n-C16:1)
   H2O + 1,2-dihexadec-9-enoyl-sn-glycerol 3-phosphate → 1,2-Diacyl-sn-glycerol (dihexadec-9-enoyl, n-C16:1) + Phosphate  (cytosol)
   Genes: pgpB [b1278]

49. Lysophospholipase L2 (acyltransferase, 2-acyl-glycerophosphoglycerol, n-C16:0)
   2-Acyl-sn-glycero-3-phosphoglycerol (n-C16:0) + Phosphatidylglycerol (dihexadecanoyl, n-C16:0) → Acyl phosphatidylglycerol (n-C16:0) + Glycerophosphoglycerol  (cytosol)
   Genes: pldB [b3825]

50. Phosphatidylserine syntase (n-C16:0), EC 2.7.8.8
   CDP-1,2-dihexadecanoylglycerol + L-Serine → CMP C9H12N3O8P + H+ + Phosphatidylserine (dihexadecanoyl, n-C16:0)  (cytosol)
   Genes: pssA [b2585]

51. Phosphatidylserine decarboxylase (n-C16:0), EC 4.1.1.65
   H+ + Phosphatidylserine (dihexadecanoyl, n-C16:0) → CO2 + Phosphatidylethanolamine (dihexadecanoyl, n-C16:0)  (cytosol)
   Genes: psd [b4160]

52. Phosphatidate phosphatase (n-C16:0), EC 3.1.3.4
   H2O + 1,2-dihexadecanoyl-sn-glycerol 3-phosphate → 1,2-Diacyl-sn-glycerol (dihexadecanoyl, n-C16:0) + Phosphate  (cytosol)
   Genes: pgpB [b1278]

53. Glycerophosphodiester phosphodiesterase (Glycerophosphocholine), EC 3.1.4.2, 3.1.4.46
   H2O + Sn-Glycero-3-phosphocholine → Choline C5H14NO + Glycerol 3-phosphate + H+  (periplasm)
   Genes: glpQ [b2239]

54. Glycerophosphodiester phosphodiesterase (Glycerophosphoethanolamine), EC 3.1.4.2, 3.1.4.46
   H2O + Sn-Glycero-3-phosphoethanolamine → Glycerol 3-phosphate + H+ + Ethanolamine  (periplasm)
   Genes: glpQ [b2239]

55. Glycerophosphodiester phosphodiesterase (Glycerophosphoserine), EC 3.1.4.46
   Glycerophosphoserine + H2O → Glycerol 3-phosphate + H+ + L-Serine  (cytosol)
   Genes: ugpQ [b3449]

56. Phosphatidylserine syntase (n-C12:0), EC 2.7.8.8
   CDP-1,2-didodecanoylglycerol + L-Serine → CMP C9H12N3O8P + H+ + Phosphatidylserine (didodecanoyl, n-C12:0)  (cytosol)
   Genes: pssA [b2585]

57. Phosphatidylserine syntase (n-C14:0)
   CDP-1,2-ditetradecanoylglycerol + L-Serine → CMP C9H12N3O8P + H+ + Phosphatidylserine (ditetradecanoyl, n-C14:0)  (cytosol)
   Genes: pssA [b2585]

58. Phosphatidylserine syntase (n-C14:1)
   CDP-1,2-ditetradec-7-enoylglycerol + L-Serine → CMP C9H12N3O8P + H+ + Phosphatidylserine (ditetradec-7-enoyl, n-C14:1)  (cytosol)
   Genes: pssA [b2585]

59. Phosphatidylserine syntase (n-C18:0), EC 2.7.8.8
   CDP-1,2-dioctadecanoylglycerol + L-Serine → CMP C9H12N3O8P + H+ + Phosphatidylserine (dioctadecanoyl, n-C18:0)  (cytosol)
   Genes: pssA [b2585]

60. Glycerophosphodiester phosphodiesterase (Glycerophosphoserine), EC 3.1.4.46
   H2O + Glycerophosphoserine → Glycerol 3-phosphate + H+ + L-Serine  (periplasm)
   Genes: glpQ [b2239]

61. Glycerophosphodiester phosphodiesterase (Glycerophosphoglycerol), EC 3.1.4.46
   H2O + Glycerophosphoglycerol → Glycerol + Glycerol 3-phosphate + H+  (periplasm)
   Genes: glpQ [b2239]

62. Cardiolipin synthase (periplasmic, n-C12:0)
   2 Phosphatidylglycerol (didodecanoyl, n-C12:0) ⇌ Cardiolipin (tetradodecanoyl, n-C12:0) + Glycerol  (periplasm)
   Genes: clsB [b0789] or clsA [b1249]

63. Cardiolipin synthase (periplasmic, n-C14:0)
   2 Phosphatidylglycerol (ditetradecanoyl, n-C14:0) ⇌ Cardiolipin (tetratetradecanoyl, n-C14:0) + Glycerol  (periplasm)
   Genes: clsB [b0789] or clsA [b1249]

64. Cardiolipin synthase (periplasmic, n-C14:1)
   2 Phosphatidylglycerol (ditetradec-7-enoyl, n-C14:1) ⇌ Cardiolipin (tetratetradec-7-enoyl, n-C14:1) + Glycerol  (periplasm)
   Genes: clsB [b0789] or clsA [b1249]

65. Cardiolipin synthase (periplasmic, n-C16:0)
   2 Phosphatidylglycerol (dihexadecanoyl, n-C16:0) ⇌ Cardiolipin (tetrahexadecanoyl, n-C16:0) + Glycerol  (periplasm)
   Genes: clsB [b0789] or clsA [b1249]

66. Cardiolipin synthase (periplasmic, n-C16:1)
   2 Phosphatidylglycerol (dihexadec-9-enoyl, n-C16:1) ⇌ Cardiolipin (tetrahexadec-9-enoyl, n-C16:1) + Glycerol  (periplasm)
   Genes: clsB [b0789] or clsA [b1249]

67. Cardiolipin synthase (periplasmic, n-C18:0)
   2 Phosphatidylglycerol (dioctadecanoyl, n-C18:0) ⇌ Cardiolipin (tetraoctadecanoyl, n-C18:0) + Glycerol  (periplasm)
   Genes: clsB [b0789] or clsA [b1249]

68. Cardiolipin synthase (periplasmic, n-C18:1)
   2 Phosphatidylglycerol (dioctadec-11-enoyl, n-C18:1) ⇌ Cardiolipin (tetraoctadec-11-enoyl, n-C18:1) + Glycerol  (periplasm)
   Genes: clsB [b0789] or clsA [b1249]

69. Glycerophosphodiester phosphodiesterase (Glycerophosphoinositol), EC 3.1.4.44
   Sn-Glycero-3-phospho-1-inositol + H2O → Glycerol 3-phosphate + H+ + Myo-Inositol  (cytosol)
   Genes: ugpQ [b3449]

70. Glycerophosphodiester phosphodiesterase (Glycerophosphoinositol), EC 3.1.4.44
   H2O + Sn-Glycero-3-phospho-1-inositol → Glycerol 3-phosphate + H+ + Myo-Inositol  (periplasm)
   Genes: glpQ [b2239]

71. Lysophospholipase L2 (2-acylglycerophosphotidate, n-C12:0), EC 3.1.1.5
   2-dodecanoyl-sn-glycerol 3-phosphate + H2O → Dodecanoate (n-C12:0) + Glycerol 3-phosphate + 2 H+  (cytosol)
   Genes: pldB [b3825]

72. Lysophospholipase L2 (2-acylglycerophosphotidate, n-C14:0), EC 3.1.1.5
   2-tetradecanoyl-sn-glycerol 3-phosphate + H2O → Glycerol 3-phosphate + 2 H+ + Tetradecanoate (n-C14:0)  (cytosol)
   Genes: pldB [b3825]

73. Lysophospholipase L2 (2-acylglycerophosphotidate, n-C14:1), EC 3.1.1.5
   2-tetradec-7-enoyl-sn-glycerol 3-phosphate + H2O → Glycerol 3-phosphate + 2 H+ + Tetradecenoate (n-C14:1)  (cytosol)
   Genes: pldB [b3825]

74. Lysophospholipase L2 (2-acylglycerophosphotidate, n-C16:0), EC 3.1.1.5
   2-hexadecanoyl-sn-glycerol 3-phosphate + H2O → Glycerol 3-phosphate + 2 H+ + Hexadecanoate (n-C16:0)  (cytosol)
   Genes: pldB [b3825]

75. Lysophospholipase L2 (2-acylglycerophosphotidate, n-C16:1)
   2-hexadec-9-enoyl-sn-glycerol 3-phosphate + H2O → Glycerol 3-phosphate + 2 H+ + Hexadecenoate (n-C16:1)  (cytosol)
   Genes: pldB [b3825]

76. Lysophospholipase L2 (2-acylglycerophosphotidate, n-C18:0), EC 3.1.1.5
   2-octadecanoyl-sn-glycerol 3-phosphate + H2O → Glycerol 3-phosphate + 2 H+ + Octadecanoate (n-C18:0)  (cytosol)
   Genes: pldB [b3825]

77. Lysophospholipase L2 (2-acylglycerophosphotidate, n-C18:1)
   2-octadec-11-enoyl-sn-glycerol 3-phosphate + H2O → Glycerol 3-phosphate + Octadecenoate (n-C18:1) + 2 H+  (cytosol)
   Genes: pldB [b3825]

78. Lysophospholipase L2 (2-acylglycerophosphoethanolamine, n-C12:0)
   2-Acyl-sn-glycero-3-phosphoethanolamine (n-C12:0) + H2O → Dodecanoate (n-C12:0) + Sn-Glycero-3-phosphoethanolamine + H+  (cytosol)
   Genes: pldB [b3825]

79. Lysophospholipase L2 (2-acylglycerophosphoethanolamine, n-C14:0)
   2-Acyl-sn-glycero-3-phosphoethanolamine (n-C14:0) + H2O → Sn-Glycero-3-phosphoethanolamine + H+ + Tetradecanoate (n-C14:0)  (cytosol)
   Genes: pldB [b3825]

80. Lysophospholipase L2 (2-acylglycerophosphoethanolamine, n-C14:1)
   2-Acyl-sn-glycero-3-phosphoethanolamine (n-C14:1) + H2O → Sn-Glycero-3-phosphoethanolamine + H+ + Tetradecenoate (n-C14:1)  (cytosol)
   Genes: pldB [b3825]

81. Phosphatidate phosphatase (n-C12:0)
   H2O + 1,2-didodecanoyl-sn-glycerol 3-phosphate → 1,2-Diacyl-sn-glycerol (didodecanoyl, n-C12:0) + Phosphate  (cytosol)
   Genes: pgpB [b1278]

82. Phosphatidate phosphatase (periplasmic, n-C12:0)
   H2O + 1,2-didodecanoyl-sn-glycerol 3-phosphate → 1,2-Diacyl-sn-glycerol (didodecanoyl, n-C12:0) + Phosphate  (periplasm)
   Genes: pgpB [b1278]

83. Phosphatidate phosphatase (n-C14:0)
   H2O + 1,2-ditetradecanoyl-sn-glycerol 3-phosphate → 1,2-Diacyl-sn-glycerol (ditetradecanoyl, n-C14:0) + Phosphate  (cytosol)
   Genes: pgpB [b1278]

84. Phosphatidate phosphatase (periplasmic, n-C14:0)
   H2O + 1,2-ditetradecanoyl-sn-glycerol 3-phosphate → 1,2-Diacyl-sn-glycerol (ditetradecanoyl, n-C14:0) + Phosphate  (periplasm)
   Genes: pgpB [b1278]

85. Lysophospholipase L2 (2-acylglycerophosphoethanolamine, n-C16:0), EC 3.1.1.5
   2-Acyl-sn-glycero-3-phosphoethanolamine (n-C16:0) + H2O → Sn-Glycero-3-phosphoethanolamine + H+ + Hexadecanoate (n-C16:0)  (cytosol)
   Genes: pldB [b3825]

86. Phosphatidate phosphatase (n-C14:1)
   H2O + 1,2-ditetradec-7-enoyl-sn-glycerol 3-phosphate → 1,2-Diacyl-sn-glycerol (ditetradec-7-enoyl, n-C14:1) + Phosphate  (cytosol)
   Genes: pgpB [b1278]

87. Phosphatidate phosphatase (periplasmic, n-C14:1)
   H2O + 1,2-ditetradec-7-enoyl-sn-glycerol 3-phosphate → 1,2-Diacyl-sn-glycerol (ditetradec-7-enoyl, n-C14:1) + Phosphate  (periplasm)
   Genes: pgpB [b1278]

88. Lysophospholipase L2 (2-acylglycerophosphoethanolamine, n-C16:1)
   2-Acyl-sn-glycero-3-phosphoethanolamine (n-C16:1) + H2O → Sn-Glycero-3-phosphoethanolamine + H+ + Hexadecenoate (n-C16:1)  (cytosol)
   Genes: pldB [b3825]

89. Phosphatidate phosphatase (periplasmic, n-C16:0), EC 3.1.3.4
   H2O + 1,2-dihexadecanoyl-sn-glycerol 3-phosphate → 1,2-Diacyl-sn-glycerol (dihexadecanoyl, n-C16:0) + Phosphate  (periplasm)
   Genes: pgpB [b1278]

90. Lysophospholipase L2 (2-acylglycerophosphoethanolamine, n-C18:0), EC 3.1.1.5
   2-Acyl-sn-glycero-3-phosphoethanolamine (n-C18:0) + H2O → Sn-Glycero-3-phosphoethanolamine + H+ + Octadecanoate (n-C18:0)  (cytosol)
   Genes: pldB [b3825]

91. Phosphatidate phosphatase (periplasmic, n-C16:1)
   H2O + 1,2-dihexadec-9-enoyl-sn-glycerol 3-phosphate → 1,2-Diacyl-sn-glycerol (dihexadec-9-enoyl, n-C16:1) + Phosphate  (periplasm)
   Genes: pgpB [b1278]

92. Phosphatidate phosphatase (n-C18:0)
   H2O + 1,2-dioctadecanoyl-sn-glycerol 3-phosphate → 1,2-Diacyl-sn-glycerol (dioctadecanoyl, n-C18:0) + Phosphate  (cytosol)
   Genes: pgpB [b1278]

93. Phosphatidate phosphatase (periplasmic, n-C18:0)
   H2O + 1,2-dioctadecanoyl-sn-glycerol 3-phosphate → 1,2-Diacyl-sn-glycerol (dioctadecanoyl, n-C18:0) + Phosphate  (periplasm)
   Genes: pgpB [b1278]

94. Phosphatidate phosphatase (periplasmic, n-C18:1)
   H2O + 1,2-dioctadec-11-enoyl-sn-glycerol 3-phosphate → 1,2-Diacyl-sn-glycerol (dioctadec-11-enoyl, n-C18:1) + Phosphate  (periplasm)
   Genes: pgpB [b1278]

95. Lysophospholipase L2 (2-acylglycerophosphoethanolamine, n-C18:1)
   2-Acyl-sn-glycero-3-phosphoethanolamine (n-C18:1) + H2O → Sn-Glycero-3-phosphoethanolamine + Octadecenoate (n-C18:1) + H+  (cytosol)
   Genes: pldB [b3825]

96. Lysophospholipase L2 (2-acylglycerophosphoglycerol, n-C12:0)
   2-Acyl-sn-glycero-3-phosphoglycerol (n-C12:0) + H2O → Dodecanoate (n-C12:0) + Glycerophosphoglycerol + H+  (cytosol)
   Genes: pldB [b3825]

97. Lysophospholipase L2 (2-acylglycerophosphoglycerol, n-C14:0)
   2-Acyl-sn-glycero-3-phosphoglycerol (n-C14:0) + H2O → Glycerophosphoglycerol + H+ + Tetradecanoate (n-C14:0)  (cytosol)
   Genes: pldB [b3825]

98. Lysophospholipase L2 (2-acylglycerophosphoglycerol, n-C14:1)
   2-Acyl-sn-glycero-3-phosphoglycerol (n-C14:1) + H2O → Glycerophosphoglycerol + H+ + Tetradecenoate (n-C14:1)  (cytosol)
   Genes: pldB [b3825]

99. Lysophospholipase L2 (2-acylglycerophosphoglycerol, n-C16:0)
   2-Acyl-sn-glycero-3-phosphoglycerol (n-C16:0) + H2O → Glycerophosphoglycerol + H+ + Hexadecanoate (n-C16:0)  (cytosol)
   Genes: pldB [b3825]

100. Lysophospholipase L2 (2-acylglycerophosphoglycerol, n-C16:1)
   2-Acyl-sn-glycero-3-phosphoglycerol (n-C16:1) + H2O → Glycerophosphoglycerol + H+ + Hexadecenoate (n-C16:1)  (cytosol)
   Genes: pldB [b3825]

101. Lysophospholipase L2 (2-acylglycerophosphoglycerol, n-C18:0)
   2-Acyl-sn-glycero-3-phosphoglycerol (n-C18:0) + H2O → Glycerophosphoglycerol + H+ + Octadecanoate (n-C18:0)  (cytosol)
   Genes: pldB [b3825]

102. Lysophospholipase L2 (2-acylglycerophosphoglycerol, n-C18:1)
   2-Acyl-sn-glycero-3-phosphoglycerol (n-C18:1) + H2O → Glycerophosphoglycerol + Octadecenoate (n-C18:1) + H+  (cytosol)
   Genes: pldB [b3825]

103. Phosphatidylglycerol phosphate phosphatase (n-C14:0), EC 3.1.3.27
   H2O + Phosphatidylglycerophosphate (didodecanoyl, n-C12:0) → Phosphatidylglycerol (didodecanoyl, n-C12:0) + Phosphate  (cytosol)
   Genes: pgpA [b0418] or pgpB [b1278]

104. Lysophospholipase L2 (acyltransferase, 2-acyl-glycerophosphoethanolamine, n-C12:0)
   2-Acyl-sn-glycero-3-phosphoethanolamine (n-C12:0) + Phosphatidylglycerol (didodecanoyl, n-C12:0) → Acyl phosphatidylglycerol (n-C12:0) + Sn-Glycero-3-phosphoethanolamine  (cytosol)
   Genes: pldB [b3825]

105. Lysophospholipase L2 (acyltransferase, 2-acyl-glycerophosphoglycerol, n-C12:0)
   2-Acyl-sn-glycero-3-phosphoglycerol (n-C12:0) + Phosphatidylglycerol (didodecanoyl, n-C12:0) → Acyl phosphatidylglycerol (n-C12:0) + Glycerophosphoglycerol  (cytosol)
   Genes: pldB [b3825]

106. Phosphatidylglycerol phosphate phosphatase (periplasm, n-C14:0), EC 3.1.3.27
   H2O + Phosphatidylglycerophosphate (didodecanoyl, n-C12:0) → Phosphatidylglycerol (didodecanoyl, n-C12:0) + Phosphate  (periplasm)
   Genes: pgpA [b0418] or pgpB [b1278]

107. Phosphatidylglycerol phosphate phosphatase (n-C14:0)
   H2O + Phosphatidylglycerophosphate (ditetradecanoyl, n-C14:0) → Phosphatidylglycerol (ditetradecanoyl, n-C14:0) + Phosphate  (cytosol)
   Genes: pgpA [b0418] or pgpB [b1278]

108. Lysophospholipase L2 (acyltransferase, 2-acyl-glycerophosphoethanolamine, n-C14:0)
   2-Acyl-sn-glycero-3-phosphoethanolamine (n-C14:0) + Phosphatidylglycerol (ditetradecanoyl, n-C14:0) → Acyl phosphatidylglycerol (n-C14:0) + Sn-Glycero-3-phosphoethanolamine  (cytosol)
   Genes: pldB [b3825]

109. Lysophospholipase L2 (acyltransferase, 2-acyl-glycerophosphoglycerol, n-C14:0)
   2-Acyl-sn-glycero-3-phosphoglycerol (n-C14:0) + Phosphatidylglycerol (ditetradecanoyl, n-C14:0) → Acyl phosphatidylglycerol (n-C14:0) + Glycerophosphoglycerol  (cytosol)
   Genes: pldB [b3825]

110. Phosphatidylglycerol phosphate phosphatase (periplasm, n-C14:0)
   H2O + Phosphatidylglycerophosphate (ditetradecanoyl, n-C14:0) → Phosphatidylglycerol (ditetradecanoyl, n-C14:0) + Phosphate  (periplasm)
   Genes: pgpA [b0418] or pgpB [b1278]

111. Phosphatidylglycerol phosphate phosphatase (n-C14:1)
   H2O + Phosphatidylglycerophosphate (ditetradec-7-enoyl, n-C14:1) → Phosphatidylglycerol (ditetradec-7-enoyl, n-C14:1) + Phosphate  (cytosol)
   Genes: pgpA [b0418] or pgpB [b1278]

112. Lysophospholipase L2 (acyltransferase, 2-acyl-glycerophosphoethanolamine, n-C14:1)
   2-Acyl-sn-glycero-3-phosphoethanolamine (n-C14:1) + Phosphatidylglycerol (ditetradec-7-enoyl, n-C14:1) → Acyl phosphatidylglycerol (n-C14:1) + Sn-Glycero-3-phosphoethanolamine  (cytosol)
   Genes: pldB [b3825]

113. Lysophospholipase L2 (acyltransferase, 2-acyl-glycerophosphoglycerol, n-C14:1)
   2-Acyl-sn-glycero-3-phosphoglycerol (n-C14:1) + Phosphatidylglycerol (ditetradec-7-enoyl, n-C14:1) → Acyl phosphatidylglycerol (n-C14:1) + Glycerophosphoglycerol  (cytosol)
   Genes: pldB [b3825]

114. Phosphatidylglycerol phosphate phosphatase (periplasm, n-C14:1)
   H2O + Phosphatidylglycerophosphate (ditetradec-7-enoyl, n-C14:1) → Phosphatidylglycerol (ditetradec-7-enoyl, n-C14:1) + Phosphate  (periplasm)
   Genes: pgpA [b0418] or pgpB [b1278]

115. Phosphatidylglycerol phosphate phosphatase (periplasm, n-C16:0), EC 3.1.3.27
   H2O + Phosphatidylglycerophosphate (dihexadecanoyl, n-C16:0) → Phosphatidylglycerol (dihexadecanoyl, n-C16:0) + Phosphate  (periplasm)
   Genes: pgpA [b0418] or pgpB [b1278]

116. Phosphatidylglycerol phosphate phosphatase (periplasm, n-C16:1), EC 3.1.3.27
   H2O + Phosphatidylglycerophosphate (dihexadec-9-enoyl, n-C16:1) → Phosphatidylglycerol (dihexadec-9-enoyl, n-C16:1) + Phosphate  (periplasm)
   Genes: pgpA [b0418] or pgpB [b1278]

117. Phosphatidylglycerol phosphate phosphatase (n-C18:0), EC 3.1.3.27
   H2O + Phosphatidylglycerophosphate (dioctadecanoyl, n-C18:0) → Phosphatidylglycerol (dioctadecanoyl, n-C18:0) + Phosphate  (cytosol)
   Genes: pgpA [b0418] or pgpB [b1278]

118. Lysophospholipase L2 (acyltransferase, 2-acyl-glycerophosphoethanolamine, n-C18:0)
   2-Acyl-sn-glycero-3-phosphoethanolamine (n-C18:0) + Phosphatidylglycerol (dioctadecanoyl, n-C18:0) → Acyl phosphatidylglycerol (n-C18:0) + Sn-Glycero-3-phosphoethanolamine  (cytosol)
   Genes: pldB [b3825]

119. Lysophospholipase L2 (acyltransferase, 2-acyl-glycerophosphoglycerol, n-C18:0)
   2-Acyl-sn-glycero-3-phosphoglycerol (n-C18:0) + Phosphatidylglycerol (dioctadecanoyl, n-C18:0) → Acyl phosphatidylglycerol (n-C18:0) + Glycerophosphoglycerol  (cytosol)
   Genes: pldB [b3825]

120. Phosphatidylglycerol phosphate phosphatase (periplasm, n-C18:0), EC 3.1.3.27
   H2O + Phosphatidylglycerophosphate (dioctadecanoyl, n-C18:0) → Phosphatidylglycerol (dioctadecanoyl, n-C18:0) + Phosphate  (periplasm)
   Genes: pgpA [b0418] or pgpB [b1278]

121. Phosphatidylglycerol phosphate phosphatase (periplasm, n-C18:1), EC 3.1.3.27
   H2O + Phosphatidylglycerophosphate (dioctadec-11-enoyl, n-C18:1) → Phosphatidylglycerol (dioctadec-11-enoyl, n-C18:1) + Phosphate  (periplasm)
   Genes: pgpA [b0418] or pgpB [b1278]

Genes: plsC, gldA, plsY, cfa, clsB, clsA, yccX, cdsA, acpP, plsB, ugpQ, glpQ, pldB, pgpB, pgpA, pgsA, psd, pssA